Path2Models BMID000000141030: Thiamine metabolism
Organism: Mycoplasma gallisepticum (strain R(low / passage 15 / clone 2))
2 reactions and 2 genes.
The model assigns no subsystems; reactions are grouped by the KEGG pathway of their KEGG reaction, so a group may be only a fragment of its pathway. Arrows are two-way because the pipeline did not curate directions.

- L-cysteine zwitterion + [Enzyme]-cysteine <=> L-alanine zwitterion + [Enzyme]-S-sulfanylcysteine in the intracellular. L-cysteine:[ThiI] sulfurtransferase (EC 2.8.1.7), encoded by MGA_1128.
- [Enzyme]-S-sulfanylcysteine + C15813 <=> C15814 in the intracellular. R07461, encoded by MGA_0192.

Genes: MGA_0192, MGA_1128